Pathway: Valine, leucine and isoleucine biosynthesis - Leptolyngbya sp. 15MV
KEGG pathway lepv00290
Organism: Leptolyngbya sp. 15MV (Prokaryotes > Bacteria > Cyanobacteriota > Leptolyngbya)
Genes are placed on KEGG's reference pathway by orthology. The organism may not use every step.
Only part of this genome's gene assignments is listed here.
Class: Metabolism > Amino acid metabolism

Valine/isoleucine biosynthesis, pyruvate => valine / 2-oxobutanoate => isoleucine (module M00019, complete in this genome)
1. Pyruvate => (S)-2-Acetolactate. (S)-2-Acetolactate + CO2 <=> 2 Pyruvate (R00226, EC 2.2.1.6). Catalysed by acetolactate synthase I/III small subunit: ilvN (J4558_03900).
2. (S)-2-Acetolactate <=> 3-Hydroxy-3-methyl-2-oxobutanoic acid (R05071, EC 1.1.1.86). Catalysed by ketol-acid reductoisomerase: ilvC (J4558_03905), ilvC (J4558_13970).
3. 3-Hydroxy-3-methyl-2-oxobutanoic acid <=> (R)-2,3-Dihydroxy-3-methylbutanoate. (R)-2,3-Dihydroxy-3-methylbutanoate + NADP+ <=> 3-Hydroxy-3-methyl-2-oxobutanoic acid + NADPH + H+ (R04440, EC 1.1.1.86). Catalysed by ketol-acid reductoisomerase: ilvC.
- Alternative to steps 2-3: (S)-2-Acetolactate => (R)-2,3-Dihydroxy-3-methylbutanoate. (R)-2,3-Dihydroxy-3-methylbutanoate + NADP+ <=> (S)-2-Acetolactate + NADPH + H+ (R04439, EC 1.1.1.86). Catalysed by ketol-acid reductoisomerase: ilvC.
4. (R)-2,3-Dihydroxy-3-methylbutanoate => 3-Methyl-2-oxobutanoic acid. Reaction R04441.
5. 3-Methyl-2-oxobutanoic acid => L-Valine. L-Valine + 2-Oxoglutarate <=> 3-Methyl-2-oxobutanoic acid + L-Glutamate (R01214, EC 2.6.1.42). Catalysed by branched-chain amino acid aminotransferase: J4558_04045.
6. New starting compound: 2-Oxobutanoate => (S)-2-Aceto-2-hydroxybutanoate. Pyruvate + 2-Oxobutanoate <=> (S)-2-Aceto-2-hydroxybutanoate + CO2 (R08648, EC 2.2.1.6). Catalysed by acetolactate synthase I/III small subunit: ilvN.
7. (S)-2-Aceto-2-hydroxybutanoate <=> (R)-3-Hydroxy-3-methyl-2-oxopentanoate (R05069, EC 1.1.1.86). Catalysed by ketol-acid reductoisomerase: ilvC.
8. (R)-3-Hydroxy-3-methyl-2-oxopentanoate <=> (R)-2,3-Dihydroxy-3-methylpentanoate. (R)-2,3-Dihydroxy-3-methylpentanoate + NADP+ <=> (R)-3-Hydroxy-3-methyl-2-oxopentanoate + NADPH + H+ (R05068, EC 1.1.1.86). Catalysed by ketol-acid reductoisomerase: ilvC.
9. (R)-2,3-Dihydroxy-3-methylpentanoate => (S)-3-Methyl-2-oxopentanoic acid. Reaction R05070.
10. (S)-3-Methyl-2-oxopentanoic acid => L-Isoleucine. L-Isoleucine + 2-Oxoglutarate <=> (S)-3-Methyl-2-oxopentanoic acid + L-Glutamate (R02199, EC 2.6.1.42). Catalysed by branched-chain amino acid aminotransferase: J4558_04045.

Further reactions
- (R)-2-Methylmalate => 2-Methylmaleate. (R)-2-Methylmalate <=> 2-Methylmaleate + H2O (R03896, EC 4.2.1.35). Catalysed by 3-isopropylmalate/(R)-2-methylmalate dehydratase large subunit: J4558_03205.
- 2-Methylmaleate => D-erythro-3-Methylmalate. 2-Methylmaleate + H2O <=> D-erythro-3-Methylmalate (R03898, EC 4.2.1.35). Catalysed by 3-isopropylmalate/(R)-2-methylmalate dehydratase large subunit: J4558_03205.
- alpha-Isopropylmalate <=> 2-Isopropylmaleate. alpha-Isopropylmalate <=> 2-Isopropylmaleate + H2O (R03968, EC 4.2.1.33). Catalysed by 3-isopropylmalate/(R)-2-methylmalate dehydratase large subunit: J4558_03205.
- (2R,3S)-3-Isopropylmalate <=> 2-Isopropylmaleate. (2R,3S)-3-Isopropylmalate <=> 2-Isopropylmaleate + H2O (R04001, EC 4.2.1.33). Catalysed by 3-isopropylmalate/(R)-2-methylmalate dehydratase large subunit: J4558_03205.
- L-Leucine <=> 4-Methyl-2-oxopentanoate. L-Leucine + 2-Oxoglutarate <=> 4-Methyl-2-oxopentanoate + L-Glutamate (R01090, EC 2.6.1.42). Catalysed by branched-chain amino acid aminotransferase: J4558_04045.

Modules complete in this genome
- Valine/isoleucine biosynthesis, pyruvate => valine / 2-oxobutanoate => isoleucine (M00019)
- Isoleucine biosynthesis, threonine => 2-oxobutanoate => isoleucine (M00570)
